Biosynthesis of secondary metabolites - Neisseria meningitidis G2136 (serogroup B) (part 2 of 2)
KEGG pathway nmd01110
Organism: Neisseria meningitidis G2136 (serogroup B) (Prokaryotes > Bacteria > Betaproteobacteria > Neisseria)
Projected from a reference pathway through KEGG orthologs, so not all of it need apply to this organism.
Only part of this genome's gene assignments is listed here.

Further reactions
  2-Phosphoglycolate <=> Glycolate. 2-Phosphoglycolate + H2O <=> Glycolate + Orthophosphate (R01334, EC 3.1.3.18). Catalysed by phosphoglycolate phosphatase: NMBG2136_0386, gph (NMBG2136_1369).
  Hydrogen peroxide <=> Oxygen. 2 Hydrogen peroxide <=> Oxygen + 2 H2O (R00009, EC 1.11.1.6). Catalysed by catalase: NMBG2136_0218.
  Glycine <=> L-Serine. 5,10-Methylenetetrahydrofolate + Glycine + H2O <=> Tetrahydrofolate + L-Serine (R00945, EC 2.1.2.1). Catalysed by glycine hydroxymethyltransferase: NMBG2136_1005.
  Hydroxypyruvate <=> D-Glycerate. D-Glycerate + NAD+ <=> Hydroxypyruvate + NADH + H+ (R01388, EC 1.1.1.29). Catalysed by glycerate dehydrogenase: NMBG2136_0030.
  Glycine <=> Ammonia. Glycine + Tetrahydrofolate + NAD+ <=> 5,10-Methylenetetrahydrofolate + Ammonia + CO2 + NADH + H+ (R01221, EC 1.4.1.27). Catalysed by glycine cleavage system P protein (glycine dehydrogenase): gcvP (NMBG2136_1551); dihydrolipoyl dehydrogenase: NMBG2136_0919, NMBG2136_0928, NMBG2136_1244; glycine cleavage system T protein (aminomethyltransferase): gcvT (NMBG2136_0510); glycine cleavage system H protein: gcvH (NMBG2136_0511).
  4-Hydroxybenzoate + all-trans-Polyprenyl diphosphate <=> 4-Hydroxy-3-polyprenylbenzoate. all-trans-Polyprenyl diphosphate + 4-Hydroxybenzoate <=> 4-Hydroxy-3-polyprenylbenzoate + Diphosphate (R05000, EC 2.5.1.39). Catalysed by 4-hydroxybenzoate polyprenyltransferase: ubiA (NMBG2136_0685).
  4-Hydroxy-3-polyprenylbenzoate <=> 2-Polyprenylphenol. 2-Polyprenylphenol + CO2 <=> 4-Hydroxy-3-polyprenylbenzoate (R04985, EC 4.1.1.98). Catalysed by 4-hydroxy-3-polyprenylbenzoate decarboxylase: ubiD (NMBG2136_1570).
  2-Polyprenyl-6-hydroxyphenol <=> 2-Polyprenyl-6-methoxyphenol. 2-Polyprenyl-6-hydroxyphenol + S-Adenosyl-L-methionine <=> 2-Polyprenyl-6-methoxyphenol + S-Adenosyl-L-homocysteine (R08769, EC 2.1.1.222). Catalysed by 2-polyprenyl-6-hydroxyphenyl methylase / 3-demethylubiquinone-9 3-methyltransferase: ubiG (NMBG2136_1928).
  3-Demethylubiquinol <=> Ubiquinol. S-Adenosyl-L-methionine + 3-Demethylubiquinol <=> S-Adenosyl-L-homocysteine + Ubiquinol (R12657, EC 2.1.1.64). Catalysed by 2-polyprenyl-6-hydroxyphenyl methylase / 3-demethylubiquinone-9 3-methyltransferase: ubiG.
  Anthraniloyl-CoA <=> 2-Methylquinolin-4-ol. Anthraniloyl-CoA + 2 Malonyl-CoA <=> 2-Methylquinolin-4-ol + 3 CO2 + 3 CoA (R12049, EC 2.3.1.-). Catalysed by acyl carrier protein: acpP (NMBG2136_0224).
  Indoleglycerol phosphate <=> Indole. Indoleglycerol phosphate <=> Indole + D-Glyceraldehyde 3-phosphate (R02340, EC 4.2.1.20). Catalysed by tryptophan synthase alpha chain: trpA; tryptophan synthase beta chain: trpB.
  L-Methionine <=> S-Adenosyl-L-methionine. Orthophosphate + Diphosphate + S-Adenosyl-L-methionine <=> ATP + L-Methionine + H2O (R00177, EC 2.5.1.6). Catalysed by S-adenosylmethionine synthetase: metK (NMBG2136_0419).
  Acetyl-CoA + Oxaloacetate <=> Citrate. Citrate + CoA <=> Acetyl-CoA + H2O + Oxaloacetate (R00351, EC 2.3.3.1). Catalysed by citrate synthase: gltA (NMBG2136_0925).
  Citrate <=> cis-Aconitate. Citrate <=> cis-Aconitate + H2O (R01325, EC 4.2.1.3). Catalysed by aconitate hydratase 2 / 2-methylisocitrate dehydratase: acnB (NMBG2136_1443).
  cis-Aconitate <=> Isocitrate. Isocitrate <=> cis-Aconitate + H2O (R01900, EC 4.2.1.3). Catalysed by aconitate hydratase 2 / 2-methylisocitrate dehydratase: acnB.
  Phenylpyruvate <=> L-Phenylalanine. L-Phenylalanine + 2-Oxoglutarate <=> Phenylpyruvate + L-Glutamate (R00694, EC 2.6.1.57, 2.6.1.9). Catalysed by histidinol-phosphate aminotransferase: hisC; aromatic-amino-acid transaminase: NMBG2136_1554.
  Prephenate <=> L-Arogenate. Oxaloacetate + L-Arogenate <=> L-Aspartate + Prephenate (R01731, EC 2.6.1.57). Catalysed by aromatic-amino-acid transaminase: NMBG2136_1554.
  L-Glutamate + L-Cysteine => gamma-L-Glutamyl-L-cysteine. ATP + L-Glutamate + L-Cysteine <=> ADP + Orthophosphate + gamma-L-Glutamyl-L-cysteine (R00894, EC 6.3.2.2). Catalysed by glutamate---cysteine ligase: gshA (NMBG2136_1152).
  trans,trans-Farnesyl diphosphate <=> di-trans,poly-cis-Undecaprenyl diphosphate. trans,trans-Farnesyl diphosphate + 8 Isopentenyl diphosphate <=> di-trans,poly-cis-Undecaprenyl diphosphate + 8 Diphosphate (R06447, EC 2.5.1.31). Catalysed by undecaprenyl diphosphate synthase: uppS (NMBG2136_0182).
  Acyl-carrier protein + Malonyl-CoA <=> Malonyl-[acyl-carrier protein]. Malonyl-CoA + Acyl-carrier protein <=> CoA + Malonyl-[acyl-carrier protein] (R01626, EC 2.3.1.39). Catalysed by [acyl-carrier-protein] S-malonyltransferase: fabD (NMBG2136_0301).
  Acetyl-CoA <=> Malonyl-CoA. ATP + Acetyl-CoA + HCO3- <=> ADP + Orthophosphate + Malonyl-CoA (R00742, EC 6.4.1.2). Catalysed by acetyl-CoA carboxylase, biotin carboxylase subunit: accC (NMBG2136_0358); acetyl-CoA carboxylase carboxyl transferase subunit alpha: accA (NMBG2136_1064); acetyl-CoA carboxylase carboxyl transferase subunit beta: accD (NMBG2136_0626); acetyl-CoA carboxylase biotin carboxyl carrier protein: accB (NMBG2136_0359).
  Malonyl-CoA <=> Dodecanoyl-[acyl-carrier protein]. Malonyl-CoA + Acetyl-CoA <=> Dodecanoyl-[acyl-carrier protein] (R11671). Catalysed by 3-oxoacyl-[acyl-carrier protein] reductase: fabG (NMBG2136_0298); enoyl-[acyl-carrier protein] reductase I: NMBG2136_1763; [acyl-carrier-protein] S-malonyltransferase: fabD.
  Pyruvate <=> Phosphoenolpyruvate. ATP + Pyruvate + H2O <=> AMP + Phosphoenolpyruvate + Orthophosphate (R00199, EC 2.7.9.2). Catalysed by pyruvate, water dikinase: ppsA (NMBG2136_0556).
  Pyruvate <=> Phosphoenolpyruvate. ATP + Pyruvate <=> ADP + Phosphoenolpyruvate (R00200, EC 2.7.1.40). Catalysed by pyruvate kinase: pyk (NMBG2136_0091).
  Pyruvate <=> Acetyl-CoA. Pyruvate + CoA + NAD+ <=> Acetyl-CoA + CO2 + NADH + H+ (R00209, EC 1.2.1.104). Catalysed by pyruvate dehydrogenase E1 component: aceE (NMBG2136_1242); dihydrolipoyl dehydrogenase: NMBG2136_0919, NMBG2136_0928, NMBG2136_1244; pyruvate dehydrogenase E2 component (dihydrolipoyllysine-residue acetyltransferase): aceF (NMBG2136_1243).
  L-Tyrosine <=> 3-(4-Hydroxyphenyl)pyruvate. L-Tyrosine + 2-Oxoglutarate <=> 3-(4-Hydroxyphenyl)pyruvate + L-Glutamate (R00734, EC 2.6.1.57, 2.6.1.9). Catalysed by histidinol-phosphate aminotransferase: hisC; aromatic-amino-acid transaminase: NMBG2136_1554.
  Dimethylallyl diphosphate <=> tRNA containing 6-isopentenyladenosine. Dimethylallyl diphosphate + tRNA adenine <=> Diphosphate + tRNA containing 6-isopentenyladenosine (R01122, EC 2.5.1.75). Catalysed by tRNA dimethylallyltransferase: miaA (NMBG2136_0907).
  Dimethylallyl diphosphate <=> 1-Hydroxy-2-methyl-2-butenyl 4-diphosphate. Dimethylallyl diphosphate + 2 Oxidized ferredoxin + H2O <=> 1-Hydroxy-2-methyl-2-butenyl 4-diphosphate + 2 Reduced ferredoxin + 2 H+ (R08210, EC 1.17.7.4). Catalysed by 4-hydroxy-3-methylbut-2-en-1-yl diphosphate reductase: ispH.
  L-Valine <=> 3-Methyl-2-oxobutanoic acid. L-Valine + Pyruvate <=> 3-Methyl-2-oxobutanoic acid + L-Alanine (R01215, EC 2.6.1.66). Catalysed by alanine-synthesizing transaminase: NMBG2136_1365.
  2-Oxoglutarate <=> Succinyl-CoA. 2-Oxoglutarate + CoA + NAD+ <=> Succinyl-CoA + CO2 + NADH + H+ (R08549, EC 1.2.1.105). Catalysed by 2-oxoglutarate dehydrogenase E1 component: sucA (NMBG2136_0926); dihydrolipoyl dehydrogenase: NMBG2136_0919, NMBG2136_0928, NMBG2136_1244; 2-oxoglutarate dehydrogenase E2 component (dihydrolipoamide succinyltransferase): sucB (NMBG2136_0927).
  L-Glutamate <=> L-Glutamyl 5-phosphate. ATP + L-Glutamate <=> ADP + L-Glutamyl 5-phosphate (R00239, EC 2.7.2.11). Catalysed by glutamate 5-kinase: NMBG2136_1019.
  L-Glutamate <=> N-Acetyl-L-glutamate. Acetyl-CoA + L-Glutamate <=> CoA + N-Acetyl-L-glutamate (R00259, EC 2.3.1.1). Catalysed by glutamate N-acetyltransferase / amino-acid N-acetyltransferase: argJ (NMBG2136_1897); amino-acid N-acetyltransferase: argA (NMBG2136_0344).
  N-Acetyl-L-glutamate <=> N-Acetyl-L-glutamate 5-phosphate. ATP + N-Acetyl-L-glutamate <=> ADP + N-Acetyl-L-glutamate 5-phosphate (R02649, EC 2.7.2.8). Catalysed by acetylglutamate kinase: NMBG2136_1024.
  Uroporphyrinogen I <=> Coproporphyrinogen I. Uroporphyrinogen I <=> Coproporphyrinogen I + 4 CO2 (R04972, EC 4.1.1.37). Catalysed by uroporphyrinogen decarboxylase: hemE.
  L-Serine <=> Pyruvate. L-Serine <=> Pyruvate + Ammonia (R00220, EC 4.3.1.19). Catalysed by threonine dehydratase: ilvA (NMBG2136_0816).
  L-Serine <=> O-Phospho-L-serine. O-Phospho-L-serine + H2O <=> L-Serine + Orthophosphate (R00582, EC 3.1.3.3). Catalysed by phosphoserine phosphatase: serB (NMBG2136_0952).
  O-Phospho-L-serine <=> 3-Phosphonooxypyruvate. O-Phospho-L-serine + 2-Oxoglutarate <=> 3-Phosphonooxypyruvate + L-Glutamate (R04173, EC 2.6.1.52). Catalysed by phosphoserine aminotransferase: serC (NMBG2136_1510).
  2-(2'-Methylthio)ethylmalic acid <=> 3-(2'-Methylthio)ethylmalic acid (R08620, EC 4.2.1.170). Catalysed by 3-isopropylmalate/(R)-2-methylmalate dehydratase large subunit: NMBG2136_1153.
  2-Oxo-5-methylthiopentanoic acid <=> Homomethionine. 2-Oxo-5-methylthiopentanoic acid + L-Amino acid <=> Homomethionine + 2-Oxo acid (R08622, EC 2.6.1.-). Catalysed by branched-chain amino acid aminotransferase: ilvE.
  L-Homocysteine <=> L-Methionine. 5-Methyltetrahydropteroyltri-L-glutamate + L-Homocysteine <=> Tetrahydropteroyltri-L-glutamate + L-Methionine (R04405, EC 2.1.1.14). Catalysed by 5-methyltetrahydropteroyltriglutamate--homocysteine methyltransferase: metE (NMBG2136_0917).
  D-Glycerate <=> 2-Phospho-D-glycerate. D-Glycerate + ATP <=> 2-Phospho-D-glycerate + ADP (R08572, EC 2.7.1.165). Catalysed by glycerate 2-kinase: NMBG2136_1175.
  2-Phospho-D-glycerate <=> Phosphoenolpyruvate. 2-Phospho-D-glycerate <=> Phosphoenolpyruvate + H2O (R00658, EC 4.2.1.11). Catalysed by enolase 1/2/3: eno (NMBG2136_1192).
  2-Phospho-D-glycerate <=> 3-Phospho-D-glycerate (R01518, EC 5.4.2.11). Catalysed by 2,3-bisphosphoglycerate-dependent phosphoglycerate mutase: NMBG2136_1481.
  Ammonia <=> L-Glutamine. L-Glutamine + H2O <=> L-Glutamate + Ammonia (R00256, EC 6.3.5.5). Catalysed by carbamoyl-phosphate synthase small subunit: NMBG2136_0369.
  L-Proline <=> (S)-1-Pyrroline-5-carboxylate. L-Proline + NAD+ <=> (S)-1-Pyrroline-5-carboxylate + NADH + H+ (R01248, EC 1.5.1.2). Catalysed by pyrroline-5-carboxylate reductase: proC (NMBG2136_0052).
  L-Proline <=> (S)-1-Pyrroline-5-carboxylate. L-Proline + NADP+ <=> (S)-1-Pyrroline-5-carboxylate + NADPH + H+ (R01251, EC 1.5.1.2). Catalysed by pyrroline-5-carboxylate reductase: proC.
  CDP-diacylglycerol <=> Phosphatidylserine. CDP-diacylglycerol + L-Serine <=> CMP + Phosphatidylserine (R01800, EC 2.7.8.8). Catalysed by CDP-diacylglycerol---serine O-phosphatidyltransferase: pssA (NMBG2136_1222).
  Phosphatidate <=> CDP-diacylglycerol. CTP + Phosphatidate <=> Diphosphate + CDP-diacylglycerol (R01799, EC 2.7.7.41). Catalysed by phosphatidate cytidylyltransferase: NMBG2136_0181.
  1,2-Diacyl-sn-glycerol <=> Phosphatidate. ATP + 1,2-Diacyl-sn-glycerol <=> ADP + Phosphatidate (R02240, EC 2.7.1.107). Catalysed by diacylglycerol kinase (ATP): NMBG2136_1429.
  ADP <=> ATP. ATP + NDP <=> ADP + Nucleoside triphosphate (R00331, EC 2.7.4.6). Catalysed by nucleoside-diphosphate kinase: NMBG2136_1212.
  L-Glutamate 5-semialdehyde <=> L-Glutamyl 5-phosphate. L-Glutamate 5-semialdehyde + Orthophosphate + NADP+ <=> L-Glutamyl 5-phosphate + NADPH + H+ (R03313, EC 1.2.1.41). Catalysed by glutamate-5-semialdehyde dehydrogenase: NMBG2136_1018.
  N-Acetyl-L-glutamate 5-semialdehyde <=> N-Acetyl-L-glutamate 5-phosphate. N-Acetyl-L-glutamate 5-semialdehyde + Orthophosphate + NADP+ <=> N-Acetyl-L-glutamate 5-phosphate + NADPH + H+ (R03443, EC 1.2.1.38). Catalysed by N-acetyl-gamma-glutamyl-phosphate reductase: argC (NMBG2136_0429).
  sn-Glycerol 3-phosphate <=> 1-Acyl-sn-glycerol 3-phosphate. Acyl phosphate + sn-Glycerol 3-phosphate <=> 1-Acyl-sn-glycerol 3-phosphate + Orthophosphate (R12241, EC 2.3.1.275). Catalysed by acyl phosphate:glycerol-3-phosphate acyltransferase: NMBG2136_1011.
  D-Ribulose 5-phosphate <=> D-Xylulose 5-phosphate (R01529, EC 5.1.3.1). Catalysed by ribulose-phosphate 3-epimerase: rpe (NMBG2136_1124).
  D-Fructose 1,6-bisphosphate <=> Glycerone phosphate + D-Glyceraldehyde 3-phosphate (R01068, EC 4.1.2.13). Catalysed by fructose-bisphosphate aldolase, class II: fba (NMBG2136_0351).
  D-Glyceraldehyde 3-phosphate <=> Glycerone phosphate (R01015, EC 5.3.1.1). Catalysed by triosephosphate isomerase (TIM): tpiA (NMBG2136_0333).
  D-Glyceraldehyde 3-phosphate + D-Fructose 6-phosphate <=> D-Erythrose 4-phosphate + D-Xylulose 5-phosphate. D-Fructose 6-phosphate + D-Glyceraldehyde 3-phosphate <=> D-Erythrose 4-phosphate + D-Xylulose 5-phosphate (R01067, EC 2.2.1.1). Catalysed by transketolase: tkt (NMBG2136_1350).
  D-Glyceraldehyde 3-phosphate + Sedoheptulose 7-phosphate <=> D-Xylulose 5-phosphate + D-Ribose 5-phosphate. Sedoheptulose 7-phosphate + D-Glyceraldehyde 3-phosphate <=> D-Ribose 5-phosphate + D-Xylulose 5-phosphate (R01641, EC 2.2.1.1). Catalysed by transketolase: tkt.
  D-Ribose 5-phosphate <=> D-Ribulose 5-phosphate (R01056, EC 5.3.1.6). Catalysed by ribose 5-phosphate isomerase A: rpiA (NMBG2136_1392).
  D-Glyceraldehyde 3-phosphate + Sedoheptulose 7-phosphate <=> D-Erythrose 4-phosphate + D-Fructose 6-phosphate. Sedoheptulose 7-phosphate + D-Glyceraldehyde 3-phosphate <=> D-Erythrose 4-phosphate + D-Fructose 6-phosphate (R08575, EC 2.2.1.2). Catalysed by transaldolase: tal (NMBG2136_1749).
  2-Oxoadipate <=> Glutaryl-CoA. 2-Oxoadipate + CoA + NAD+ <=> Glutaryl-CoA + CO2 + NADH + H+ (R01933, EC 1.2.1.-). Catalysed by dihydrolipoyl dehydrogenase: NMBG2136_0919, NMBG2136_0928, NMBG2136_1244; 2-oxoglutarate dehydrogenase E2 component (dihydrolipoamide succinyltransferase): sucB.
  Indole <=> L-Tryptophan. L-Serine + Indole <=> L-Tryptophan + H2O (R00674, EC 4.2.1.20). Catalysed by tryptophan synthase alpha chain: trpA; tryptophan synthase beta chain: trpB.
  L-Arginine <=> Agmatine. L-Arginine <=> Agmatine + CO2 (R00566, EC 4.1.1.19). Catalysed by arginine decarboxylase: speA (NMBG2136_1632).
  Agmatine <=> Putrescine. Agmatine + H2O <=> Putrescine + Urea (R01157, EC 3.5.3.11). Catalysed by agmatinase: speB (NMBG2136_1631).
  Isocitrate <=> Oxalosuccinate. Isocitrate + NADP+ <=> Oxalosuccinate + NADPH + H+ (R01899, EC 1.1.1.42). Catalysed by isocitrate dehydrogenase: NMBG2136_0892.
  Oxalosuccinate <=> 2-Oxoglutarate. Oxalosuccinate <=> 2-Oxoglutarate + CO2 (R00268, EC 1.1.1.42). Catalysed by isocitrate dehydrogenase: NMBG2136_0892.
  (S)-Malate <=> Oxaloacetate. (S)-Malate + Quinone <=> Oxaloacetate + Hydroquinone (R00361, EC 1.1.5.4). Catalysed by malate dehydrogenase (quinone): mqo (NMBG2136_1998).
  (S)-Malate <=> Fumarate. (S)-Malate <=> Fumarate + H2O (R01082, EC 4.2.1.2). Catalysed by fumarate hydratase, class II: fumC (NMBG2136_1351).
  beta-D-Glucose 6-phosphate <=> D-Glucono-1,5-lactone 6-phosphate. beta-D-Glucose 6-phosphate + NADP+ <=> D-Glucono-1,5-lactone 6-phosphate + NADPH + H+ (R02736, EC 1.1.1.363, 1.1.1.49). Catalysed by glucose-6-phosphate 1-dehydrogenase: NMBG2136_1290.
  6-Phospho-D-gluconate <=> D-Ribulose 5-phosphate. 6-Phospho-D-gluconate + NADP+ <=> D-Ribulose 5-phosphate + CO2 + NADPH + H+ (R01528, EC 1.1.1.44). Catalysed by 6-phosphogluconate dehydrogenase: gnd (NMBG2136_0016).
  6-Phospho-D-gluconate <=> D-Ribulose 5-phosphate. 6-Phospho-D-gluconate + NAD+ <=> D-Ribulose 5-phosphate + CO2 + NADH + H+ (R10221, EC 1.1.1.343). Catalysed by 6-phosphogluconate dehydrogenase: gnd.
  beta-D-Glucose 6-phosphate <=> D-Glucono-1,5-lactone 6-phosphate. beta-D-Glucose 6-phosphate + NAD+ <=> D-Glucono-1,5-lactone 6-phosphate + NADH + H+ (R10907, EC 1.1.1.363). Catalysed by glucose-6-phosphate 1-dehydrogenase: NMBG2136_1290.
  D-Glucose 6-phosphate <=> D-Glucose. ATP + D-Glucose <=> ADP + D-Glucose 6-phosphate (R00299, EC 2.7.1.2). Catalysed by glucokinase: glk (NMBG2136_1288).
  1D-myo-Inositol 3-phosphate <=> myo-Inositol. 1D-myo-Inositol 3-phosphate + H2O <=> myo-Inositol + Orthophosphate (R01187, EC 3.1.3.25). Catalysed by myo-inositol-1(or 4)-monophosphatase: NMBG2136_1247.
  L-Homoserine <=> O-Succinyl-L-homoserine. Succinyl-CoA + L-Homoserine <=> CoA + O-Succinyl-L-homoserine (R01777, EC 2.3.1.46). Catalysed by homoserine O-acetyltransferase/O-succinyltransferase: metX (NMBG2136_0913).
  O-Succinyl-L-homoserine <=> Succinate + L-Cystathionine. O-Succinyl-L-homoserine + L-Cysteine <=> L-Cystathionine + Succinate (R03260, EC 2.5.1.48). Catalysed by cystathionine gamma-synthase: NMBG2136_0751.
  Succinate <=> Fumarate. Quinone + Succinate <=> Hydroquinone + Fumarate (R02164, EC 1.3.5.1). Catalysed by succinate dehydrogenase flavoprotein subunit: sdhA (NMBG2136_0922); succinate dehydrogenase cytochrome b subunit: sdhC (NMBG2136_0920); succinate dehydrogenase membrane anchor subunit: sdhD (NMBG2136_0921).
  L-Threonine <=> 2-Oxobutanoate. L-Threonine <=> 2-Oxobutanoate + Ammonia (R00996, EC 4.3.1.19). Catalysed by threonine dehydratase: ilvA.
  Fe-coproporphyrin III <=> Coproporphyrin III. Fe-coproporphyrin III + 2 H+ <=> Coproporphyrin III + Fe2+ (R11329, EC 4.99.1.9). Catalysed by protoporphyrin/coproporphyrin ferrochelatase: hemH.
  Aminofructose 6-phosphate <=> Iminoerythrose 4-phosphate. Aminofructose 6-phosphate + D-Ribose 5-phosphate <=> Iminoerythrose 4-phosphate + Sedoheptulose 7-phosphate (R06590, EC 2.2.1.1). Catalysed by transketolase: tkt.
  AMP <=> ADP. ATP + AMP <=> 2 ADP (R00127, EC 2.7.4.3). Catalysed by adenylate kinase: NMBG2136_0764.
  IMP <=> Xanthosine 5'-phosphate. IMP + NAD+ + H2O <=> Xanthosine 5'-phosphate + NADH + H+ (R01130, EC 1.1.1.205). Catalysed by IMP dehydrogenase: guaB (NMBG2136_1088).
  Xanthosine 5'-phosphate <=> Xanthosine. Xanthosine 5'-phosphate + H2O <=> Xanthosine + Orthophosphate (R02719, EC 3.1.3.5). Catalysed by 5'/3'-nucleotidase: surE (NMBG2136_1373).
  5-Phosphoribosylamine <=> 5-Phospho-alpha-D-ribose 1-diphosphate. 5-Phosphoribosylamine + Diphosphate + L-Glutamate <=> L-Glutamine + 5-Phospho-alpha-D-ribose 1-diphosphate + H2O (R01072, EC 2.4.2.14). Catalysed by amidophosphoribosyltransferase: purF (NMBG2136_0638).
  L-Leucine <=> 4-Methyl-2-oxopentanoate. L-Leucine + 2-Oxoglutarate <=> 4-Methyl-2-oxopentanoate + L-Glutamate (R01090, EC 2.6.1.42). Catalysed by branched-chain amino acid aminotransferase: ilvE.
  beta-D-Glucose <=> beta-D-Glucose 6-phosphate. ATP + beta-D-Glucose <=> ADP + beta-D-Glucose 6-phosphate (R01600, EC 2.7.1.2). Catalysed by glucokinase: glk.
  alpha-D-Glucose <=> alpha-D-Glucose 6-phosphate. ATP + alpha-D-Glucose <=> ADP + alpha-D-Glucose 6-phosphate (R01786, EC 2.7.1.2). Catalysed by glucokinase: glk.
  N-Acetylornithine <=> N-Acetyl-L-glutamate 5-semialdehyde. N-Acetylornithine + 2-Oxoglutarate <=> N-Acetyl-L-glutamate 5-semialdehyde + L-Glutamate (R02283, EC 2.6.1.11). Catalysed by acetylornithine/N-succinyldiaminopimelate aminotransferase: NMBG2136_1270.
  (R,R)-Butane-2,3-diol <=> (R)-Acetoin. (R,R)-Butane-2,3-diol + NAD+ <=> (R)-Acetoin + NADH + H+ (R02946, EC 1.1.1.4). Catalysed by (R,R)-butanediol dehydrogenase / meso-butanediol dehydrogenase / diacetyl reductase: gutB (NMBG2136_0542).
  5'-Phosphoribosylglycinamide <=> 5'-Phosphoribosyl-N-formylglycinamide. 10-Formyltetrahydrofolate + 5'-Phosphoribosylglycinamide <=> Tetrahydrofolate + 5'-Phosphoribosyl-N-formylglycinamide (R04325, EC 2.1.2.2). Catalysed by phosphoribosylglycinamide formyltransferase 1: purN (NMBG2136_1437).
  5'-Phosphoribosyl-N-formylglycinamide <=> 2-(Formamido)-N1-(5'-phosphoribosyl)acetamidine. ATP + 5'-Phosphoribosyl-N-formylglycinamide + L-Glutamine + H2O <=> ADP + Orthophosphate + 2-(Formamido)-N1-(5'-phosphoribosyl)acetamidine + L-Glutamate (R04463, EC 6.3.5.3). Catalysed by phosphoribosylformylglycinamidine synthase: purL (NMBG2136_1888).
  2-(Formamido)-N1-(5'-phosphoribosyl)acetamidine <=> Aminoimidazole ribotide. ATP + 2-(Formamido)-N1-(5'-phosphoribosyl)acetamidine <=> ADP + Orthophosphate + Aminoimidazole ribotide (R04208, EC 6.3.3.1). Catalysed by phosphoribosylformylglycinamidine cyclo-ligase: NMBG2136_1131.
  Aminoimidazole ribotide <=> 5-Carboxyamino-1-(5-phospho-D-ribosyl)imidazole. ATP + Aminoimidazole ribotide + HCO3- <=> ADP + Orthophosphate + 5-Carboxyamino-1-(5-phospho-D-ribosyl)imidazole (R07404, EC 6.3.4.18). Catalysed by 5-(carboxyamino)imidazole ribonucleotide synthase: NMBG2136_0999.
  1-(5-Phospho-D-ribosyl)-5-amino-4-imidazolecarboxylate <=> 1-(5'-Phosphoribosyl)-5-amino-4-(N-succinocarboxamide)-imidazole. ATP + 1-(5-Phospho-D-ribosyl)-5-amino-4-imidazolecarboxylate + L-Aspartate <=> ADP + Orthophosphate + 1-(5'-Phosphoribosyl)-5-amino-4-(N-succinocarboxamide)-imidazole (R04591, EC 6.3.2.6). Catalysed by phosphoribosylaminoimidazole-succinocarboxamide synthase: purC (NMBG2136_0708).
  1-(5'-Phosphoribosyl)-5-amino-4-(N-succinocarboxamide)-imidazole <=> 1-(5'-Phosphoribosyl)-5-amino-4-imidazolecarboxamide. 1-(5'-Phosphoribosyl)-5-amino-4-(N-succinocarboxamide)-imidazole <=> Fumarate + 1-(5'-Phosphoribosyl)-5-amino-4-imidazolecarboxamide (R04559, EC 4.3.2.2). Catalysed by adenylosuccinate lyase: purB (NMBG2136_0285).
  2-Octaprenyl-3-methyl-5-hydroxy-6-methoxy-1,4-benzoquinone <=> Ubiquinone-8. 2-Octaprenyl-3-methyl-5-hydroxy-6-methoxy-1,4-benzoquinone + S-Adenosyl-L-methionine <=> Ubiquinone-8 + S-Adenosyl-L-homocysteine (R05614, EC 2.1.1.64). Catalysed by 2-polyprenyl-6-hydroxyphenyl methylase / 3-demethylubiquinone-9 3-methyltransferase: ubiG.
  meso-2,3-Butanediol <=> (S)-Acetoin. meso-2,3-Butanediol + NAD+ <=> (S)-Acetoin + NADH + H+ (R10504, EC 1.1.1.-). Catalysed by (R,R)-butanediol dehydrogenase / meso-butanediol dehydrogenase / diacetyl reductase: gutB.
  UDP-glucose <=> D-Glucose 1-phosphate. UTP + D-Glucose 1-phosphate <=> Diphosphate + UDP-glucose (R00289, EC 2.7.7.9). Catalysed by UTP--glucose-1-phosphate uridylyltransferase: galU (NMBG2136_0576).
  Prephytoene diphosphate <=> all-trans-Phytoene + Diphosphate (R07270, EC 2.5.1.32). Catalysed by 15-cis-phytoene synthase: hpnD.
  Enzyme N6-(dihydrolipoyl)lysine + NAD+ <=> Enzyme N6-(lipoyl)lysine + NADH + H+ (R07618, EC 1.8.1.4). Catalysed by dihydrolipoyl dehydrogenase: NMBG2136_0919, NMBG2136_0928, NMBG2136_1244.

Other genes on the map
  plsX (NMBG2136_0308): phosphate acyltransferase [K03621; EC 2.3.1.274]

Modules complete in this genome
  Valine/isoleucine biosynthesis, pyruvate => valine / 2-oxobutanoate => isoleucine (M00019)
  Cysteine biosynthesis, serine => cysteine (M00021)
  Shikimate pathway, phosphoenolpyruvate + erythrose-4P => chorismate (M00022)
  Tryptophan biosynthesis, chorismate => tryptophan (M00023)
  Phenylalanine biosynthesis, chorismate => phenylpyruvate => phenylalanine (M00024)
  Histidine biosynthesis, PRPP => histidine (M00026)
  Heme biosynthesis, plants and bacteria, glutamate => heme (M00121)
  Leucine biosynthesis, 2-oxoisovalerate => 2-oxoisocaproate (M00432)
  dTDP-L-Rha biosynthesis, Glc-1P => dTDP-L-Rha (M00793)

Related pathways
  Glycolysis / Gluconeogenesis; Citrate cycle (TCA cycle); Pentose phosphate pathway; Mycolic acid biosynthesis; Ubiquinone and other terpenoid-quinone biosynthesis; Arginine biosynthesis; Purine metabolism; Alanine, aspartate and glutamate metabolism; Glycine, serine and threonine metabolism; Monobactam biosynthesis; Cysteine and methionine metabolism; Valine, leucine and isoleucine degradation; Valine, leucine and isoleucine biosynthesis; Lysine biosynthesis; Carbapenem biosynthesis; Histidine metabolism; Tryptophan metabolism; Phenylalanine, tyrosine and tryptophan biosynthesis; Novobiocin biosynthesis; Cyanoamino acid metabolism; Starch and sucrose metabolism; Streptomycin biosynthesis; Polyketide sugar unit biosynthesis; Acarbose and validamycin biosynthesis; Glycerophospholipid metabolism; alpha-Linolenic acid metabolism; Glyoxylate and dicarboxylate metabolism; Butanoate metabolism; Riboflavin metabolism; Pantothenate and CoA biosynthesis; Porphyrin metabolism; Terpenoid backbone biosynthesis; Carotenoid biosynthesis; Biosynthesis of various plant secondary metabolites
